Pathway: Microbial metabolism in diverse environments - Pantoea eucrina (part 1 of 2)
KEGG pathway per01120
Organism: Pantoea eucrina (Prokaryotes > Bacteria > Enterobacteria > Pantoea)
The steps and any description are KEGG's general ones. This genome's genes are matched to them by orthology.
Class: Pathway map

Pentose phosphate pathway (Pentose phosphate cycle) (module M00004, complete in this genome):
Step 1: beta-D-Glucose 6-phosphate <=> D-Glucono-1,5-lactone 6-phosphate. beta-D-Glucose 6-phosphate + NADP+ <=> D-Glucono-1,5-lactone 6-phosphate + NADPH + H+ (R02736, EC 1.1.1.363, 1.1.1.49). Catalysed by glucose-6-phosphate 1-dehydrogenase: zwf (LAC65_08670). Alternatively: beta-D-Glucose 6-phosphate + NAD+ <=> D-Glucono-1,5-lactone 6-phosphate + NADH + H+ (R10907, EC 1.1.1.363). Catalysed by glucose-6-phosphate 1-dehydrogenase: zwf.
Step 2: D-Glucono-1,5-lactone 6-phosphate <=> 6-Phospho-D-gluconate. D-Glucono-1,5-lactone 6-phosphate + H2O <=> 6-Phospho-D-gluconate (R02035, EC 3.1.1.31). Catalysed by 6-phosphogluconolactonase: pgl (LAC65_04800), LAC65_07370, LAC65_17410.
Step 3: 6-Phospho-D-gluconate <=> D-Ribulose 5-phosphate. 6-Phospho-D-gluconate + NADP+ <=> D-Ribulose 5-phosphate + CO2 + NADPH + H+ (R01528, EC 1.1.1.44). Catalysed by 6-phosphogluconate dehydrogenase: gndA (LAC65_09875). Alternatively: 6-Phospho-D-gluconate + NAD+ <=> D-Ribulose 5-phosphate + CO2 + NADH + H+ (R10221, EC 1.1.1.343). Catalysed by 6-phosphogluconate dehydrogenase: gndA.
Step 4: D-Ribulose 5-phosphate <=> D-Xylulose 5-phosphate (R01529, EC 5.1.3.1). Catalysed by ribulose-phosphate 3-epimerase: rpe (LAC65_14800).
Step 5: From the product of step 3: D-Ribulose 5-phosphate <=> D-Ribose 5-phosphate. D-Ribose 5-phosphate <=> D-Ribulose 5-phosphate (R01056, EC 5.3.1.6). Catalysed by ribose 5-phosphate isomerase A: rpiA (LAC65_13015); ribose 5-phosphate isomerase B: LAC65_07335.
Step 6: D-Ribose 5-phosphate + D-Xylulose 5-phosphate <=> Sedoheptulose 7-phosphate + D-Glyceraldehyde 3-phosphate. Sedoheptulose 7-phosphate + D-Glyceraldehyde 3-phosphate <=> D-Ribose 5-phosphate + D-Xylulose 5-phosphate (R01641, EC 2.2.1.1). Catalysed by transketolase: tkt (LAC65_11580), tkt (LAC65_13065).
Step 7: Sedoheptulose 7-phosphate + D-Glyceraldehyde 3-phosphate <=> D-Erythrose 4-phosphate + D-Fructose 6-phosphate (R08575, EC 2.2.1.2). Catalysed by transaldolase: tal (LAC65_02330), tal (LAC65_11575).
Step 8: D-Erythrose 4-phosphate + D-Xylulose 5-phosphate <=> D-Fructose 6-phosphate + D-Glyceraldehyde 3-phosphate. D-Fructose 6-phosphate + D-Glyceraldehyde 3-phosphate <=> D-Erythrose 4-phosphate + D-Xylulose 5-phosphate (R01067, EC 2.2.1.1). Catalysed by transketolase: tkt.
Step 9: D-Fructose 6-phosphate <=> alpha-D-Glucose 6-phosphate. alpha-D-Glucose 6-phosphate <=> D-Fructose 6-phosphate (R13199, EC 5.3.1.9). Catalysed by glucose-6-phosphate isomerase: pgi (LAC65_00915).
Step 10: alpha-D-Glucose 6-phosphate <=> beta-D-Glucose 6-phosphate (R02739, EC 5.1.3.15, 5.3.1.9). Catalysed by glucose-6-phosphate 1-epimerase: LAC65_08360; glucose-6-phosphate isomerase: pgi.

Assimilatory sulfate reduction, sulfate => H2S (module M00176, complete in this genome):
Step 1: Sulfate <=> Adenylyl sulfate. ATP + Sulfate <=> Diphosphate + Adenylyl sulfate (R00529, EC 2.7.7.4). Catalysed by sulfate adenylyltransferase subunit 1: cysN (LAC65_12560); sulfate adenylyltransferase subunit 2: cysD (LAC65_12565).
Step 2: Adenylyl sulfate <=> 3'-Phosphoadenylyl sulfate. ATP + Adenylyl sulfate <=> ADP + 3'-Phosphoadenylyl sulfate (R00509, EC 2.7.1.25). Catalysed by adenylylsulfate kinase: cysC (LAC65_12555).
Step 3: 3'-Phosphoadenylyl sulfate <=> Sulfite. Thioredoxin + 3'-Phosphoadenylyl sulfate <=> Thioredoxin disulfide + Sulfite + Adenosine 3',5'-bisphosphate (R02021, EC 1.8.4.8). Catalysed by phosphoadenosine phosphosulfate reductase: LAC65_12575.
Step 4: Sulfite <=> Hydrogen sulfide. Hydrogen sulfide + 3 NADP+ + 3 H2O <=> Sulfite + 3 NADPH + 3 H+ (R00858, EC 1.8.1.2). Catalysed by sulfite reductase (NADPH) flavoprotein alpha-component: LAC65_01550, cysJ (LAC65_12585); sulfite reductase (NADPH) hemoprotein beta-component: cysI (LAC65_12580).

Phosphate acetyltransferase-acetate kinase pathway, acetyl-CoA => acetate (module M00579, complete in this genome):
Step 1: Acetyl-CoA <=> Acetyl phosphate. Acetyl-CoA + Orthophosphate <=> CoA + Acetyl phosphate (R00230, EC 2.3.1.8). Catalysed by phosphate acetyltransferase: pta (LAC65_10580).
Step 2: Acetyl phosphate <=> Acetate. ATP + Acetate <=> ADP + Acetyl phosphate (R00315, EC 2.7.2.1). Catalysed by acetate kinase: ackA (LAC65_10575).

CAM (Crassulacean acid metabolism), dark (module M00168, complete in this genome):
Step 1: Phosphoenolpyruvate + CO2 <=> Oxaloacetate. Orthophosphate + Oxaloacetate <=> H2O + Phosphoenolpyruvate + CO2 (R00345, EC 4.1.1.31). Catalysed by phosphoenolpyruvate carboxylase: ppc (LAC65_15395).
Step 2: Oxaloacetate <=> (S)-Malate. (S)-Malate + NAD+ <=> Oxaloacetate + NADH + H+ (R00342, EC 1.1.1.37). Catalysed by malate dehydrogenase: mdh (LAC65_14215).

Reductive pentose phosphate cycle (Calvin cycle) (module M00165, partly present):
Step 1: CO2 + D-Ribulose 1,5-bisphosphate <=> 3-Phospho-D-glycerate. Reaction R00024. No gene is listed for this step.
Step 2: 3-Phospho-D-glycerate <=> 3-Phospho-D-glyceroyl phosphate. ATP + 3-Phospho-D-glycerate <=> ADP + 3-Phospho-D-glyceroyl phosphate (R01512, EC 2.7.2.3). Catalysed by phosphoglycerate kinase: pgk (LAC65_13055).
Step 3: 3-Phospho-D-glyceroyl phosphate <=> D-Glyceraldehyde 3-phosphate. D-Glyceraldehyde 3-phosphate + Orthophosphate + NAD+ <=> 3-Phospho-D-glyceroyl phosphate + NADH + H+ (R01061, EC 1.2.1.12). Catalysed by glyceraldehyde 3-phosphate dehydrogenase (phosphorylating): gapA (LAC65_08355).
Step 4: D-Glyceraldehyde 3-phosphate <=> Glycerone phosphate (R01015, EC 5.3.1.1). Catalysed by triosephosphate isomerase (TIM): LAC65_07340, tpiA (LAC65_15485).
Step 5: D-Glyceraldehyde 3-phosphate + Glycerone phosphate <=> D-Fructose 1,6-bisphosphate. D-Fructose 1,6-bisphosphate <=> Glycerone phosphate + D-Glyceraldehyde 3-phosphate (R01068, EC 4.1.2.13). Catalysed by fructose-bisphosphate aldolase, class II: LAC65_09635, fbaA (LAC65_13050).
Step 6: D-Fructose 1,6-bisphosphate <=> D-Fructose 6-phosphate. D-Fructose 1,6-bisphosphate + H2O <=> D-Fructose 6-phosphate + Orthophosphate (R00762, EC 3.1.3.11). Catalysed by fructose-1,6-bisphosphatase II: glpX (LAC65_15465); fructose-1,6-bisphosphatase I: fbp (LAC65_13990).
Step 7: D-Fructose 6-phosphate + D-Glyceraldehyde 3-phosphate <=> D-Erythrose 4-phosphate + D-Xylulose 5-phosphate. Reaction R01067 (tkt), as in step 8 of module M00004.
Step 8: D-Erythrose 4-phosphate + Glycerone phosphate <=> Sedoheptulose 1,7-bisphosphate. Sedoheptulose 1,7-bisphosphate <=> Glycerone phosphate + D-Erythrose 4-phosphate (R01829, EC 4.1.2.13). Catalysed by fructose-bisphosphate aldolase, class II: LAC65_09635, fbaA.
Step 9: From the product of step 7: D-Erythrose 4-phosphate + D-Fructose 6-phosphate <=> Sedoheptulose 7-phosphate + D-Glyceraldehyde 3-phosphate. Reaction R08575 (tal), as in step 7 of module M00004.
Step 10: From the product of step 8: Sedoheptulose 1,7-bisphosphate <=> Sedoheptulose 7-phosphate. Reaction R01845. No gene is listed for this step.
Step 11: Sedoheptulose 7-phosphate + D-Glyceraldehyde 3-phosphate <=> D-Ribose 5-phosphate + D-Xylulose 5-phosphate. Reaction R01641 (tkt), as in step 6 of module M00004.
Step 12: D-Ribose 5-phosphate <=> D-Ribulose 5-phosphate. Reaction R01056 (rpiA, LAC65_07335), as in step 5 of module M00004.
Step 13: From the product of step 11: D-Xylulose 5-phosphate <=> D-Ribulose 5-phosphate. Reaction R01529 (rpe), as in step 4 of module M00004.
Step 14: D-Ribulose 5-phosphate <=> D-Ribulose 1,5-bisphosphate. ATP + D-Ribulose 5-phosphate <=> ADP + D-Ribulose 1,5-bisphosphate (R01523, EC 2.7.1.19). Catalysed by phosphoribulokinase: LAC65_14740.

Reductive citrate cycle (Arnon-Buchanan cycle) (module M00173, partly present):
Step 1: Acetyl-CoA <=> Pyruvate. Reaction R01196 or R10866. No gene is listed for this step.
Step 2: Pyruvate <=> Phosphoenolpyruvate. ATP + Pyruvate + H2O <=> AMP + Phosphoenolpyruvate + Orthophosphate (R00199, EC 2.7.9.2). Catalysed by pyruvate, water dikinase: ppsA (LAC65_06785).
Step 3: Phosphoenolpyruvate <=> Oxaloacetate. Reaction R00345 (ppc), as in step 1 of module M00168.
Step 4: Oxaloacetate <=> (S)-Malate. Reaction R00342 (mdh), as in step 2 of module M00168.
Step 5: (S)-Malate <=> Fumarate. (S)-Malate <=> Fumarate + H2O (R01082, EC 4.2.1.2). Catalysed by fumarate hydratase, class I: LAC65_06425; fumarate hydratase, class II: fumC (LAC65_07150).
Step 6: Fumarate <=> Succinate. Quinone + Succinate <=> Hydroquinone + Fumarate (R02164, EC 1.3.5.1). Catalysed by succinate dehydrogenase flavoprotein subunit: sdhA (LAC65_04605); succinate dehydrogenase iron-sulfur subunit: LAC65_04610; succinate dehydrogenase cytochrome b subunit: sdhC (LAC65_04595); succinate dehydrogenase membrane anchor subunit: sdhD (LAC65_04600). Alternatively: Succinate + NAD+ <=> Fumarate + NADH + H+ (R00402, EC 1.3.1.6). Catalysed by fumarate reductase (NADH): LAC65_06440.
Step 7: Succinate <=> Succinyl-CoA. ATP + Succinate + CoA <=> ADP + Orthophosphate + Succinyl-CoA (R00405, EC 6.2.1.5). Catalysed by succinyl-CoA synthetase alpha subunit: sucD (LAC65_04630); succinyl-CoA synthetase beta subunit: sucC (LAC65_04625).
Step 8: Succinyl-CoA <=> 2-Oxoglutarate. Reaction R01197. No gene is listed for this step.
Step 9: 2-Oxoglutarate <=> Isocitrate. Isocitrate + NADP+ <=> 2-Oxoglutarate + CO2 + NADPH + H+ (R00267, EC 1.1.1.42). Catalysed by isocitrate dehydrogenase: icd (LAC65_06305).
Step 10: Isocitrate <=> cis-Aconitate. Isocitrate <=> cis-Aconitate + H2O (R01900, EC 4.2.1.3). Catalysed by aconitate hydratase 2 / 2-methylisocitrate dehydratase: acnB (LAC65_02715); aconitate hydratase A / 2-methylisocitrate dehydratase: acnA (LAC65_08075).
Step 11: cis-Aconitate <=> Citrate. Citrate <=> cis-Aconitate + H2O (R01325, EC 4.2.1.3). Catalysed by aconitate hydratase 2 / 2-methylisocitrate dehydratase: acnB; aconitate hydratase A / 2-methylisocitrate dehydratase: acnA.
Step 12: Citrate <=> (3S)-Citryl-CoA. Reaction R01322. No gene is listed for this step.
Step 13: (3S)-Citryl-CoA <=> Oxaloacetate + Acetyl-CoA. Reaction R00354. No gene is listed for this step.

Formaldehyde assimilation, serine pathway (module M00346, partly present):
Step 1: Glycine <=> L-Serine. 5,10-Methylenetetrahydrofolate + Glycine + H2O <=> Tetrahydrofolate + L-Serine (R00945, EC 2.1.2.1). Catalysed by glycine hydroxymethyltransferase: LAC65_09565, LAC65_11965.
Step 2: L-Serine <=> Hydroxypyruvate. Reaction R00588. No gene is listed for this step.
Step 3: Hydroxypyruvate <=> D-Glycerate. D-Glycerate + NAD+ <=> Hydroxypyruvate + NADH + H+ (R01388, EC 1.1.1.29, 1.1.1.81). Catalysed by glycerate dehydrogenase: LAC65_17655; glyoxylate/hydroxypyruvate/2-ketogluconate reductase: ghrB (LAC65_00080); glyoxylate/hydroxypyruvate reductase: ghrA (LAC65_06385).
Step 4: D-Glycerate <=> 2-Phospho-D-glycerate. D-Glycerate + ATP <=> 2-Phospho-D-glycerate + ADP (R08572, EC 2.7.1.165). Catalysed by glycerate 2-kinase: LAC65_12635.
Step 5: 2-Phospho-D-glycerate <=> Phosphoenolpyruvate. 2-Phospho-D-glycerate <=> Phosphoenolpyruvate + H2O (R00658, EC 4.2.1.11). Catalysed by enolase 1/2/3: eno (LAC65_12605).
Step 6: Phosphoenolpyruvate <=> Oxaloacetate. Reaction R00345 (ppc), as in step 1 of module M00168.
Step 7: Oxaloacetate <=> (S)-Malate. Reaction R00342 (mdh), as in step 2 of module M00168.
Step 8: (S)-Malate <=> L-Malyl-CoA. Reaction R01256. No gene is listed for this step.
Step 9: L-Malyl-CoA <=> Glyoxylate. Reaction R00473. No gene is listed for this step.
Step 10: Glyoxylate <=> Glycine. Reaction R00588. No gene is listed for this step.

Methylcitrate cycle (module M00982, partly present):
Step 1: Oxaloacetate + Propanoyl-CoA <=> 2-Methylcitrate. Reaction R00931. No gene is listed for this step.
Step 2: 2-Methylcitrate <=> 2-Methyl-trans-aconitate. Reaction R11263. No gene is listed for this step.
Step 3: 2-Methyl-trans-aconitate <=> (Z)-But-2-ene-1,2,3-tricarboxylate. Reaction R11264. No gene is listed for this step.
Step 4: (Z)-But-2-ene-1,2,3-tricarboxylate <=> (2S,3R)-3-Hydroxybutane-1,2,3-tricarboxylate. (2S,3R)-3-Hydroxybutane-1,2,3-tricarboxylate <=> (Z)-But-2-ene-1,2,3-tricarboxylate + H2O (R04425, EC 4.2.1.99). Catalysed by aconitate hydratase 2 / 2-methylisocitrate dehydratase: acnB; aconitate hydratase A / 2-methylisocitrate dehydratase: acnA.
Step 5: (2S,3R)-3-Hydroxybutane-1,2,3-tricarboxylate <=> Succinate. (2S,3R)-3-Hydroxybutane-1,2,3-tricarboxylate <=> Pyruvate + Succinate (R00409, EC 4.1.3.30). Catalysed by isocitrate/methylisocitrate lyase: aceA (LAC65_00880).
Step 6: Succinate <=> Fumarate. Reaction R02164 (sdhA, LAC65_04610, sdhC, sdhD), as in step 6 of module M00173.
Step 7: Fumarate <=> (S)-Malate. Reaction R01082 (LAC65_06425, fumC), as in step 5 of module M00173.
Step 8: (S)-Malate <=> Oxaloacetate. Reaction R00342 (mdh), as in step 2 of module M00168. Alternatively: (S)-Malate + Quinone <=> Oxaloacetate + Hydroquinone (R00361, EC 1.1.5.4). Catalysed by malate dehydrogenase (quinone): mqo (LAC65_15200), mqo (LAC65_17180).

Semi-phosphorylative Entner-Doudoroff pathway, gluconate => glycerate-3P (module M00308, partly present):
Step 1: D-Gluconic acid <=> 2-Dehydro-3-deoxy-D-gluconate. Reaction R01538. No gene is listed for this step.
Step 2: 2-Dehydro-3-deoxy-D-gluconate <=> 2-Dehydro-3-deoxy-6-phospho-D-gluconate. ATP + 2-Dehydro-3-deoxy-D-gluconate <=> ADP + 2-Dehydro-3-deoxy-6-phospho-D-gluconate (R01541, EC 2.7.1.45). Catalysed by 2-dehydro-3-deoxygluconokinase: LAC65_00090.
Step 3: 2-Dehydro-3-deoxy-6-phospho-D-gluconate <=> D-Glyceraldehyde 3-phosphate + Pyruvate (R05605, EC 4.1.2.14). Catalysed by 2-dehydro-3-deoxyphosphogluconate aldolase / (4S)-4-hydroxy-2-oxoglutarate aldolase: LAC65_08665.
Step 4: D-Glyceraldehyde 3-phosphate <=> 3-Phospho-D-glyceroyl phosphate. Reaction R01061 (gapA), as in step 3 of module M00165.
Step 5: 3-Phospho-D-glyceroyl phosphate <=> 3-Phospho-D-glycerate. Reaction R01512 (pgk), as in step 2 of module M00165.

Ectoine biosynthesis, aspartate => ectoine (module M00033, partly present):
Step 1: L-Aspartate <=> 4-Phospho-L-aspartate. ATP + L-Aspartate <=> ADP + 4-Phospho-L-aspartate (R00480, EC 2.7.2.4). Catalysed by aspartate kinase: lysC (LAC65_00920); bifunctional aspartokinase / homoserine dehydrogenase 1: thrA (LAC65_02310); bifunctional aspartokinase / homoserine dehydrogenase 2: LAC65_15400.
Step 2: 4-Phospho-L-aspartate <=> L-Aspartate 4-semialdehyde. L-Aspartate 4-semialdehyde + Orthophosphate + NADP+ <=> 4-Phospho-L-aspartate + NADPH + H+ (R02291, EC 1.2.1.11). Catalysed by aspartate-semialdehyde dehydrogenase: asd (LAC65_00935).
Step 3: L-Aspartate 4-semialdehyde <=> L-2,4-Diaminobutanoate. L-Glutamate + L-Aspartate 4-semialdehyde <=> 2-Oxoglutarate + L-2,4-Diaminobutanoate (R06977, EC 2.6.1.76). Catalysed by diaminobutyrate-2-oxoglutarate transaminase: LAC65_16965.
Step 4: L-2,4-Diaminobutanoate <=> N(gamma)-Acetyldiaminobutyrate. Reaction R06978. No gene is listed for this step.
Step 5: N(gamma)-Acetyldiaminobutyrate <=> Ectoine. Reaction R06979. No gene is listed for this step.

Further reactions:
  Acetyl-CoA <=> Malonyl-CoA. ATP + Acetyl-CoA + HCO3- <=> ADP + Orthophosphate + Malonyl-CoA (R00742, EC 6.4.1.2). Catalysed by acetyl-CoA carboxylase, biotin carboxylase subunit: accC (LAC65_14320); acetyl-CoA carboxylase carboxyl transferase subunit alpha: accA (LAC65_02970); acetyl-CoA carboxylase carboxyl transferase subunit beta: accD (LAC65_10665); acetyl-CoA carboxylase biotin carboxyl carrier protein: accB (LAC65_14315).
  3-Hydroxypropionyl-CoA <=> Propenoyl-CoA. 3-Hydroxypropionyl-CoA <=> Propenoyl-CoA + H2O (R03045, EC 4.2.1.17). Catalysed by 3-hydroxyacyl-CoA dehydrogenase / enoyl-CoA hydratase / 3-hydroxybutyryl-CoA epimerase: fadJ (LAC65_10795); 3-hydroxyacyl-CoA dehydrogenase / enoyl-CoA hydratase / 3-hydroxybutyryl-CoA epimerase / enoyl-CoA isomerase: fadB (LAC65_00655).
  Propenoyl-CoA <=> Propanoyl-CoA. Propanoyl-CoA + NADP+ <=> Propenoyl-CoA + NADPH + H+ (R00919, EC 1.3.1.-). Catalysed by acrylyl-CoA reductase (NADPH): LAC65_13220.
  Crotonoyl-CoA <=> (S)-3-Hydroxybutanoyl-CoA. (S)-3-Hydroxybutanoyl-CoA <=> Crotonoyl-CoA + H2O (R03026, EC 4.2.1.17). Catalysed by 3-hydroxyacyl-CoA dehydrogenase / enoyl-CoA hydratase / 3-hydroxybutyryl-CoA epimerase: fadJ; 3-hydroxyacyl-CoA dehydrogenase / enoyl-CoA hydratase / 3-hydroxybutyryl-CoA epimerase / enoyl-CoA isomerase: fadB.
  (S)-3-Hydroxybutanoyl-CoA <=> Acetoacetyl-CoA. (S)-3-Hydroxybutanoyl-CoA + NAD+ <=> Acetoacetyl-CoA + NADH + H+ (R01975, EC 1.1.1.35). Catalysed by 3-hydroxyacyl-CoA dehydrogenase / enoyl-CoA hydratase / 3-hydroxybutyryl-CoA epimerase: fadJ; 3-hydroxyacyl-CoA dehydrogenase / enoyl-CoA hydratase / 3-hydroxybutyryl-CoA epimerase / enoyl-CoA isomerase: fadB.
  Acetoacetyl-CoA <=> Acetyl-CoA. 2 Acetyl-CoA <=> CoA + Acetoacetyl-CoA (R00238, EC 2.3.1.16). Catalysed by acetyl-CoA acyltransferase: fadA (LAC65_00650), fadI (LAC65_10800).
  Acetaldehyde <=> Acetyl-CoA. Acetaldehyde + CoA + NAD+ <=> Acetyl-CoA + NADH + H+ (R00228, EC 1.2.1.10). Catalysed by acetaldehyde dehydrogenase / alcohol dehydrogenase: adhE (LAC65_08250).
  Oxaloacetate + Acetyl-CoA <=> Citrate. Citrate + CoA <=> Acetyl-CoA + H2O + Oxaloacetate (R00351, EC 2.3.3.1). Catalysed by citrate synthase: LAC65_04590.
  Isocitrate <=> Oxalosuccinate. Isocitrate + NADP+ <=> Oxalosuccinate + NADPH + H+ (R01899, EC 1.1.1.42). Catalysed by isocitrate dehydrogenase: icd.
  Oxalosuccinate <=> 2-Oxoglutarate. Oxalosuccinate <=> 2-Oxoglutarate + CO2 (R00268, EC 1.1.1.42). Catalysed by isocitrate dehydrogenase: icd.
  2-Oxoglutarate <=> L-Glutamate. L-Glutamate + NADP+ + H2O <=> 2-Oxoglutarate + Ammonia + NADPH + H+ (R00248, EC 1.4.1.13). Catalysed by glutamate synthase (NADPH) large chain: LAC65_01555.
  5-Oxopentanoate <=> Glutarate. 5-Oxopentanoate + NAD+ + H2O <=> Glutarate + NADH + H+ (R02401, EC 1.2.1.20). Catalysed by succinate-semialdehyde dehydrogenase / glutarate-semialdehyde dehydrogenase: LAC65_14240.
  2-Oxoadipate <=> (R)-2-Hydroxyglutarate. 2-Oxoadipate + Oxygen <=> (R)-2-Hydroxyglutarate + CO2 (R13011, EC 1.13.11.93). Catalysed by 2-oxoadipate dioxygenase/decarboxylase: LAC65_07700.
  (R)-2-Hydroxyglutarate <=> 2-Oxoglutarate (R13036, EC 1.1.-.-). Catalysed by (R)-2-hydroxyglutarate dehydrogenase: LAC65_06800.
  5-Carboxy-2-pentenoyl-CoA <=> (3S)-3-Hydroxyadipyl-CoA. 5-Carboxy-2-pentenoyl-CoA + H2O <=> (3S)-3-Hydroxyadipyl-CoA (R06942, EC 4.2.1.17). Catalysed by 3-hydroxyacyl-CoA dehydrogenase / enoyl-CoA hydratase / 3-hydroxybutyryl-CoA epimerase: fadJ; 3-hydroxyacyl-CoA dehydrogenase / enoyl-CoA hydratase / 3-hydroxybutyryl-CoA epimerase / enoyl-CoA isomerase: fadB.
  (3S)-3-Hydroxyadipyl-CoA <=> 3-Oxoadipyl-CoA. (3S)-3-Hydroxyadipyl-CoA + NAD+ <=> 3-Oxoadipyl-CoA + NADH + H+ (R06941, EC 1.1.1.35). Catalysed by 3-hydroxyacyl-CoA dehydrogenase / enoyl-CoA hydratase / 3-hydroxybutyryl-CoA epimerase: fadJ; 3-hydroxyacyl-CoA dehydrogenase / enoyl-CoA hydratase / 3-hydroxybutyryl-CoA epimerase / enoyl-CoA isomerase: fadB.
  3-Oxoadipyl-CoA <=> Succinyl-CoA. Succinyl-CoA + Acetyl-CoA <=> CoA + 3-Oxoadipyl-CoA (R00829, EC 2.3.1.16). Catalysed by acetyl-CoA acyltransferase: fadA, fadI.
  Acetate <=> Acetyl-CoA. ATP + Acetate + CoA <=> AMP + Diphosphate + Acetyl-CoA (R00235, EC 6.2.1.1). Catalysed by acetyl-CoA synthetase: acs (LAC65_01305).
  10-Formyltetrahydrofolate <=> 5,10-Methenyltetrahydrofolate. 5,10-Methenyltetrahydrofolate + H2O <=> 10-Formyltetrahydrofolate + H+ (R01655, EC 3.5.4.9). Catalysed by methylenetetrahydrofolate dehydrogenase (NADP+) / methenyltetrahydrofolate cyclohydrolase: folD (LAC65_04150).
  5,10-Methenyltetrahydrofolate <=> 5,10-Methylenetetrahydrofolate. 5,10-Methylenetetrahydrofolate + NADP+ <=> 5,10-Methenyltetrahydrofolate + NADPH (R01220, EC 1.5.1.5). Catalysed by methylenetetrahydrofolate dehydrogenase (NADP+) / methenyltetrahydrofolate cyclohydrolase: folD.
  L-Lysine <=> Cadaverine. L-Lysine <=> Cadaverine + CO2 (R00462, EC 4.1.1.18). Catalysed by lysine decarboxylase: LAC65_02975.
  (2R)-3-Sulfolactate <=> 3-Sulfopyruvate. (2R)-3-Sulfolactate + NAD+ <=> 3-Sulfopyruvate + NADH + H+ (R07136, EC 1.1.1.37). Catalysed by malate dehydrogenase: mdh.
  D-Galactonate <=> 2-Dehydro-3-deoxy-D-galactonate. D-Galactonate <=> 2-Dehydro-3-deoxy-D-galactonate + H2O (R03033, EC 4.2.1.6). Catalysed by galactonate dehydratase: dgoD (LAC65_00045).
  L-Ribulose 5-phosphate <=> D-Xylulose 5-phosphate (R05850, EC 5.1.3.4). Catalysed by L-ribulose-5-phosphate 4-epimerase: araD (LAC65_08035).
  3-Oxopropanoate <=> Acetyl-CoA. 3-Oxopropanoate + CoA + NAD+ <=> Acetyl-CoA + CO2 + NADH + H+ (R00705, EC 1.2.1.18, 1.2.1.27). Catalysed by malonate-semialdehyde dehydrogenase (acetylating) / methylmalonate-semialdehyde dehydrogenase: LAC65_14980.
  3-Oxopropanoate <=> Acetyl-CoA. 3-Oxopropanoate + CoA + NADP+ <=> Acetyl-CoA + CO2 + NADPH + H+ (R00706, EC 1.2.1.18). Catalysed by malonate-semialdehyde dehydrogenase (acetylating) / methylmalonate-semialdehyde dehydrogenase: LAC65_14980.
  D-Fructose 6-phosphate <=> D-Fructose 1,6-bisphosphate. ATP + D-Fructose 6-phosphate <=> ADP + D-Fructose 1,6-bisphosphate (R00756, EC 2.7.1.11). Catalysed by 6-phosphofructokinase 1: pfkA (LAC65_15500).
  Oxaloacetate <=> Phosphoenolpyruvate. ATP + Oxaloacetate <=> ADP + Phosphoenolpyruvate + CO2 (R00341, EC 4.1.1.49). Catalysed by phosphoenolpyruvate carboxykinase (ATP): pckA (LAC65_14875).
  Acetaldehyde <=> Acetate. Acetaldehyde + NADP+ + H2O <=> Acetate + NADPH + H+ (R00711, EC 1.2.1.-). Catalysed by aldehyde dehydrogenase: LAC65_06415.
  Glycolate <=> Glyoxylate. Glycolate + NADP+ <=> Glyoxylate + NADPH + H+ (R00465, EC 1.1.1.79). Catalysed by glyoxylate/hydroxypyruvate/2-ketogluconate reductase: ghrB; glyoxylate/hydroxypyruvate reductase: ghrA.
  Glycolate <=> Glyoxylate. Glycolate + NAD+ <=> Glyoxylate + NADH + H+ (R00717, EC 1.1.1.29). Catalysed by glycerate dehydrogenase: LAC65_17655.
  (S)-Malate <=> Glyoxylate. (S)-Malate + CoA <=> Acetyl-CoA + H2O + Glyoxylate (R00472, EC 2.3.3.9). Catalysed by malate synthase: aceB (LAC65_00875).
  Pyruvate <=> Phosphoenolpyruvate. ATP + Pyruvate <=> ADP + Phosphoenolpyruvate (R00200, EC 2.7.1.40). Catalysed by pyruvate kinase: pykF (LAC65_06850), pyk (LAC65_08675).
  Pyruvate <=> Acetyl-CoA. Pyruvate + CoA + NAD+ <=> Acetyl-CoA + CO2 + NADH + H+ (R00209, EC 1.2.1.104). Catalysed by pyruvate dehydrogenase E1 component: aceE (LAC65_02700); dihydrolipoyl dehydrogenase: lpdA (LAC65_02710); pyruvate dehydrogenase E2 component (dihydrolipoyllysine-residue acetyltransferase): aceF (LAC65_02705).
  Pyruvate <=> Acetyl-CoA. Acetyl-CoA + Formate <=> CoA + Pyruvate (R00212, EC 2.3.1.54). Catalysed by formate C-acetyltransferase: pflB (LAC65_05435).
  Succinate semialdehyde <=> Succinate. Succinate semialdehyde + NAD+ + H2O <=> Succinate + NADH + H+ (R00713, EC 1.2.1.16, 1.2.1.24). Catalysed by succinate-semialdehyde dehydrogenase / glutarate-semialdehyde dehydrogenase: LAC65_14240; succinate-semialdehyde dehydrogenase: LAC65_17905.
  Succinate semialdehyde <=> Succinate. Succinate semialdehyde + NADP+ + H2O <=> Succinate + NADPH + H+ (R00714, EC 1.2.1.16, 1.2.1.79). Catalysed by succinate-semialdehyde dehydrogenase / glutarate-semialdehyde dehydrogenase: LAC65_14240; succinate-semialdehyde dehydrogenase: LAC65_17905.
  L-Glutamate <=> L-Glutamine. 2 L-Glutamate + NADP+ <=> L-Glutamine + 2-Oxoglutarate + NADPH + H+ (R00114, EC 1.4.1.13). Catalysed by glutamate synthase (NADPH) large chain: LAC65_01555.
  2-Oxoglutarate <=> Succinyl-CoA. 2-Oxoglutarate + CoA + NAD+ <=> Succinyl-CoA + CO2 + NADH + H+ (R08549, EC 1.2.1.105). Catalysed by 2-oxoglutarate dehydrogenase E1 component: sucA (LAC65_04615); dihydrolipoyl dehydrogenase: lpdA; 2-oxoglutarate dehydrogenase E2 component (dihydrolipoamide succinyltransferase): odhB (LAC65_04620).
  4-Aminobutanoate <=> Succinate semialdehyde. 4-Aminobutanoate + 2-Oxoglutarate <=> Succinate semialdehyde + L-Glutamate (R01648, EC 2.6.1.19). Catalysed by 4-aminobutyrate aminotransferase: gabT (LAC65_16950).
  L-Glutamate <=> L-Glutamyl-tRNA(Glu). tRNA(Glu) + L-Glutamate + ATP <=> L-Glutamyl-tRNA(Glu) + Diphosphate + AMP (R05578, EC 6.1.1.17). Catalysed by glutamyl-tRNA synthetase: gltX (LAC65_11430).
  L-Glutamyl-tRNA(Glu) <=> (S)-4-Amino-5-oxopentanoate. L-Glutamyl-tRNA(Glu) + NADPH + H+ <=> (S)-4-Amino-5-oxopentanoate + tRNA(Glu) + NADP+ (R04109, EC 1.2.1.70). Catalysed by glutamyl-tRNA reductase: hemA (LAC65_08875).
  (S)-4-Amino-5-oxopentanoate <=> 5-Aminolevulinate. 5-Aminolevulinate <=> (S)-4-Amino-5-oxopentanoate (R02272, EC 5.4.3.8). Catalysed by glutamate-1-semialdehyde 2,1-aminomutase: hemL (LAC65_02830).
  5-Aminolevulinate <=> Porphobilinogen. 2 5-Aminolevulinate <=> Porphobilinogen + 2 H2O (R00036, EC 4.2.1.24). Catalysed by porphobilinogen synthase: hemB (LAC65_15005).
  Porphobilinogen <=> Hydroxymethylbilane. 4 Porphobilinogen + H2O <=> Hydroxymethylbilane + 4 Ammonia (R00084, EC 2.5.1.61). Catalysed by hydroxymethylbilane synthase: hemC (LAC65_00470).
  Hydroxymethylbilane <=> Uroporphyrinogen III. Hydroxymethylbilane <=> Uroporphyrinogen III + H2O (R03165, EC 4.2.1.75). Catalysed by uroporphyrinogen-III synthase: hemD (LAC65_00465).
